One subsystem of Path2Models BMID000000141851, a genome-scale metabolic model of Opitutus terrae (strain DSM 11246 / PB90-1): 1 reaction and 1 gene.
The model assigns no subsystems; reactions are grouped by the KEGG pathway of their KEGG reaction, so a group may be only a fragment of its pathway. Arrows are two-way because the pipeline did not curate directions.

reaction | equation | compartment | EC | gene rule | PMID
delta2-isopentenyl-diphosphate:tRNA isopentenyltransferase | Dimethylallyl diphosphate + polynucleotide <-> diphosphate(3-) + tRNA containing 6-isopentenyladenosine | intracellular | 2.5.1.75, 2.5.1.8 | Oter_2558 | -

Subsystem: Zeatin biosynthesis